# Biosynthesis of cofactors - Stylophora pistillata (Smooth Cauliflower Coral)
KEGG pathway spis01240
Organism: Stylophora pistillata (Smooth Cauliflower Coral) (Eukaryotes > Animals > other Eumetazoa > Cnidarians)
Projected from a reference pathway through KEGG orthologs, so not all of it need apply to this organism.
Class: Pathway map

Heme biosynthesis, animals and fungi, glycine => heme (module M00868, complete in this genome):
(1) Glycine => 5-Aminolevulinate. Succinyl-CoA + Glycine <=> 5-Aminolevulinate + CoA + CO2 (R00830, EC 2.3.1.37). Catalysed by 5-aminolevulinate synthase: 111335648.
(2) 5-Aminolevulinate => Porphobilinogen. 2 5-Aminolevulinate <=> Porphobilinogen + 2 H2O (R00036, EC 4.2.1.24). Catalysed by porphobilinogen synthase: 111324484.
(3) Porphobilinogen => Hydroxymethylbilane. 4 Porphobilinogen + H2O <=> Hydroxymethylbilane + 4 Ammonia (R00084, EC 2.5.1.61). Catalysed by hydroxymethylbilane synthase: 111320056, 111329862.
(4) Hydroxymethylbilane => Uroporphyrinogen III. Hydroxymethylbilane <=> Uroporphyrinogen III + H2O (R03165, EC 4.2.1.75). Catalysed by uroporphyrinogen-III synthase: 111340112.
(5) Uroporphyrinogen III => Coproporphyrinogen III. Uroporphyrinogen III <=> Coproporphyrinogen III + 4 CO2 (R03197, EC 4.1.1.37). Catalysed by uroporphyrinogen decarboxylase: 111323111.
(6) Coproporphyrinogen III => Protoporphyrinogen IX. Coproporphyrinogen III + Oxygen <=> Protoporphyrinogen IX + 2 CO2 + 2 H2O (R03220, EC 1.3.3.3). Catalysed by coproporphyrinogen III oxidase: 111332407.
(7) Protoporphyrinogen IX => Protoporphyrin. Protoporphyrinogen IX + 3 Oxygen <=> Protoporphyrin + 3 Hydrogen peroxide (R03222, EC 1.3.3.4). Catalysed by protoporphyrinogen/coproporphyrinogen III oxidase: 111330592.
(8) Protoporphyrin => Heme. Protoporphyrin + Fe2+ <=> Heme + 2 H+ (R00310, EC 4.98.1.1). Catalysed by protoporphyrin/coproporphyrin ferrochelatase: 111324711.

NAD biosynthesis, tryptophan => quinolinate => NAD (module M00912, complete in this genome):
(1) L-Tryptophan => L-Formylkynurenine. L-Tryptophan + Oxygen <=> L-Formylkynurenine (R00678, EC 1.13.11.11, 1.13.11.52). Catalysed by tryptophan 2,3-dioxygenase: 111345714; indoleamine 2,3-dioxygenase: 111334011.
(2) L-Formylkynurenine => L-Kynurenine. L-Formylkynurenine + H2O <=> Formate + L-Kynurenine (R01959, EC 3.5.1.9). Catalysed by arylformamidase: 111347508.
(3) L-Kynurenine => 3-Hydroxy-L-kynurenine. L-Kynurenine + Oxygen + NADPH + H+ <=> 3-Hydroxy-L-kynurenine + NADP+ + H2O (R01960, EC 1.14.13.9). Catalysed by kynurenine 3-monooxygenase: 111333321, 111333343.
(4) 3-Hydroxy-L-kynurenine => 3-Hydroxyanthranilate. 3-Hydroxy-L-kynurenine + H2O <=> 3-Hydroxyanthranilate + L-Alanine (R02668, EC 3.7.1.3). Catalysed by kynureninase: 111327744.
(5) 3-Hydroxyanthranilate => 2-Amino-3-carboxymuconate semialdehyde. 3-Hydroxyanthranilate + Oxygen <=> 2-Amino-3-carboxymuconate semialdehyde (R02665, EC 1.13.11.6). Catalysed by 3-hydroxyanthranilate 3,4-dioxygenase: 111329076.
(6) 2-Amino-3-carboxymuconate semialdehyde => Quinolinate. Quinolinate + H2O <=> 2-Amino-3-carboxymuconate semialdehyde (R04293). Non-enzymatic.
(7) Quinolinate => Nicotinate D-ribonucleotide. Nicotinate D-ribonucleotide + Diphosphate + CO2 <=> Quinolinate + 5-Phospho-alpha-D-ribose 1-diphosphate (R03348, EC 2.4.2.19). Catalysed by nicotinate-nucleotide pyrophosphorylase (carboxylating): 111336814.
(8) Nicotinate D-ribonucleotide => Deamino-NAD+. ATP + Nicotinate D-ribonucleotide <=> Diphosphate + Deamino-NAD+ (R03005, EC 2.7.7.1, 2.7.7.18). Catalysed by nicotinamide mononucleotide adenylyltransferase: 111324365.
(9) Deamino-NAD+ => NAD+. ATP + Deamino-NAD+ + L-Glutamine + H2O <=> AMP + Diphosphate + NAD+ + L-Glutamate (R00257, EC 6.3.5.1). Catalysed by NAD+ synthase (glutamine-hydrolysing): 111333109.

Ubiquinone biosynthesis, eukaryotes, 4-hydroxybenzoate + polyprenyl-PP => ubiquinone (module M00128, complete in this genome):
(1) 4-Hydroxybenzoate + all-trans-Polyprenyl diphosphate => 4-Hydroxy-3-polyprenylbenzoate. all-trans-Polyprenyl diphosphate + 4-Hydroxybenzoate <=> 4-Hydroxy-3-polyprenylbenzoate + Diphosphate (R05000, EC 2.5.1.39). Catalysed by 4-hydroxybenzoate polyprenyltransferase: 111338473.
(2) 4-Hydroxy-3-polyprenylbenzoate => 3,4-Dihydroxy-5-polyprenylbenzoate. 4-Hydroxy-3-polyprenylbenzoate + 2 Reduced [2Fe-2S] ferredoxin + Oxygen + 2 H+ <=> 3,4-Dihydroxy-5-polyprenylbenzoate + 2 Oxidized [2Fe-2S] ferredoxin + H2O (R08770, EC 1.14.15.45). Catalysed by 4-hydroxy-3-polyprenylbenzoate 5-hydroxylase / 2-methoxy-6-polyprenylphenol 4-hydroxylase: 111324894.
(3) 3,4-Dihydroxy-5-polyprenylbenzoate => 3-Methoxy-4-hydroxy-5-polyprenylbenzoate. 3,4-Dihydroxy-5-polyprenylbenzoate + S-Adenosyl-L-methionine <=> 3-Methoxy-4-hydroxy-5-polyprenylbenzoate + S-Adenosyl-L-homocysteine (R08771, EC 2.1.1.114). Catalysed by polyprenyldihydroxybenzoate methyltransferase / 3-demethylubiquinol 3-O-methyltransferase: 111328439.
(4) 3-Methoxy-4-hydroxy-5-polyprenylbenzoate => 2-Polyprenyl-6-methoxyphenol. 3-Methoxy-4-hydroxy-5-polyprenylbenzoate <=> 2-Polyprenyl-6-methoxyphenol + CO2 (R08772, EC 4.1.1.130). Catalysed by 4-hydroxy-3-methoxy-5-polyprenylbenzoate decarboxylase: 111339447.
(5) 2-Polyprenyl-6-methoxyphenol => 2-Methoxy-6-all-trans-polyprenyl-1,4-benzoquinol. 2-Polyprenyl-6-methoxyphenol + 2 Reduced [2Fe-2S] ferredoxin + Oxygen + 2 H+ <=> 2-Methoxy-6-all-trans-polyprenyl-1,4-benzoquinol + 2 Oxidized [2Fe-2S] ferredoxin + H2O (R13426, EC 1.14.15.46). Catalysed by 4-hydroxy-3-polyprenylbenzoate 5-hydroxylase / 2-methoxy-6-polyprenylphenol 4-hydroxylase: 111324894.
(6) 2-Methoxy-6-all-trans-polyprenyl-1,4-benzoquinol => 5-Methoxy-2-methyl-3-(all-trans-polyprenyl)benzene-1,4-diol. S-Adenosyl-L-methionine + 2-Methoxy-6-all-trans-polyprenyl-1,4-benzoquinol <=> S-Adenosyl-L-homocysteine + 5-Methoxy-2-methyl-3-(all-trans-polyprenyl)benzene-1,4-diol (R09737, EC 2.1.1.201). Catalysed by 2-methoxy-6-polyprenyl-1,4-benzoquinol methylase: 111326184.
(7) 5-Methoxy-2-methyl-3-(all-trans-polyprenyl)benzene-1,4-diol => 2-Polyprenyl-3-methyl-6-methoxy-1,4-benzoquinone. Reaction R13456. No gene is listed for this step.
(8) 2-Polyprenyl-3-methyl-6-methoxy-1,4-benzoquinone => 2-Polyprenyl-3-methyl-5-hydroxy-6-methoxy-1,4-benzoquinone. 2-Polyprenyl-3-methyl-6-methoxy-1,4-benzoquinone + NADH + Oxygen <=> 2-Polyprenyl-3-methyl-5-hydroxy-6-methoxy-1,4-benzoquinone + NAD+ + H2O (R13408, EC 1.14.13.253). Catalysed by 3-demethoxyubiquinone 3-hydroxylase (NADH): 111325580.
(9) 2-Polyprenyl-3-methyl-5-hydroxy-6-methoxy-1,4-benzoquinone => Ubiquinone. 2-Polyprenyl-3-methyl-5-hydroxy-6-methoxy-1,4-benzoquinone + S-Adenosyl-L-methionine <=> Ubiquinone + S-Adenosyl-L-homocysteine (R08781, EC 2.1.1.64). Catalysed by polyprenyldihydroxybenzoate methyltransferase / 3-demethylubiquinol 3-O-methyltransferase: 111328439.

Ascorbate biosynthesis, animals, glucose-1P => ascorbate (module M00129, complete in this genome):
(1) D-Glucose 1-phosphate => UDP-glucose. UTP + D-Glucose 1-phosphate <=> Diphosphate + UDP-glucose (R00289, EC 2.7.7.9). Catalysed by UTP--glucose-1-phosphate uridylyltransferase: 111319540.
(2) UDP-glucose => UDP-glucuronate. UDP-glucose + H2O + 2 NAD+ <=> UDP-glucuronate + 2 NADH + 2 H+ (R00286, EC 1.1.1.22). Catalysed by UDPglucose 6-dehydrogenase: 111337522.
(3) UDP-glucuronate => beta-D-Glucuronoside. UDP-glucuronate + ROH <=> UDP + beta-D-Glucuronoside (R01383, EC 2.4.1.17). Catalysed by glucuronosyltransferase: 111320685, 111320747, 111322128, 111322138, 111325622, 111333939, 111336918, 111338207, 111344354.
(4) beta-D-Glucuronoside => D-Glucuronate. H2O + beta-D-Glucuronoside <=> D-Glucuronate + Alcohol (R01478, EC 3.2.1.31). Catalysed by beta-glucuronidase: 111339083, 111339084, 111345370.
(5) D-Glucuronate => L-Gulonate. L-Gulonate + NADP+ <=> D-Glucuronate + NADPH + H+ (R01481, EC 1.1.1.2). Catalysed by alcohol dehydrogenase (NADP+): 111321173, 111333584.
(6) L-Gulonate => L-Gulono-1,4-lactone. L-Gulono-1,4-lactone + H2O <=> L-Gulonate (R02933, EC 3.1.1.17). Catalysed by gluconolactonase: 111327588.
(7) L-Gulono-1,4-lactone => Ascorbate. L-Gulono-1,4-lactone + Oxygen <=> L-xylo-Hexulonolactone + Hydrogen peroxide (R03184, EC 1.1.3.8). Catalysed by L-gulonolactone oxidase: 111331459, 111343392. Then: Ascorbate <=> L-xylo-Hexulonolactone (R00647). Non-enzymatic. Alternatively: L-Gulono-1,4-lactone + Oxygen <=> Ascorbate + Hydrogen peroxide (R10053, EC 1.1.3.8). Catalysed by L-gulonolactone oxidase: 111331459, 111343392.

Adenine ribonucleotide biosynthesis, IMP => ADP,ATP (module M00049, complete in this genome):
(1) IMP => N6-(1,2-Dicarboxyethyl)-AMP. GTP + IMP + L-Aspartate <=> GDP + Orthophosphate + N6-(1,2-Dicarboxyethyl)-AMP (R01135, EC 6.3.4.4). Catalysed by adenylosuccinate synthase: 111331859.
(2) N6-(1,2-Dicarboxyethyl)-AMP => AMP. N6-(1,2-Dicarboxyethyl)-AMP <=> Fumarate + AMP (R01083, EC 4.3.2.2). Catalysed by adenylosuccinate lyase: 111323302.
(3) AMP => ADP. ATP + AMP <=> 2 ADP (R00127, EC 2.7.4.3). Catalysed by adenylate kinase: 111323707, 111327964, 111337923, 111338195; adenylate kinase: 111329530; adenylate/nucleoside-diphosphate kinase: 111322591. Alternatively: Nucleoside triphosphate + AMP <=> NDP + ADP (R00333, EC 2.7.4.10). Catalysed by nucleoside-triphosphate--adenylate kinase: 111323892.
(4) ADP => ATP. ATP + NDP <=> ADP + Nucleoside triphosphate (R00331, EC 2.7.4.6). Catalysed by nucleoside-diphosphate kinase: 111331665, 111332815, 111336778; adenylate/nucleoside-diphosphate kinase: 111322591.

Pyrimidine ribonucleotide biosynthesis, UMP => UDP/UTP,CDP/CTP (module M00052, complete in this genome):
(1) UMP <=> UDP. ATP + UMP <=> ADP + UDP (R00158, EC 2.7.4.14). Catalysed by UMP-CMP kinase: 111323076.
(2) UDP <=> UTP. ATP + UDP <=> ADP + UTP (R00156, EC 2.7.4.6). Catalysed by nucleoside-diphosphate kinase: 111331665, 111332815, 111336778; adenylate/nucleoside-diphosphate kinase: 111322591.
(3) UTP => CTP. ATP + UTP + Ammonia <=> ADP + Orthophosphate + CTP (R00571, EC 6.3.4.2). Catalysed by CTP synthase: 111325859. Alternatively: ATP + UTP + L-Glutamine + H2O <=> ADP + Orthophosphate + CTP + L-Glutamate (R00573, EC 6.3.4.2). Catalysed by CTP synthase: 111325859.
(4) CTP <=> CDP. ATP + CDP <=> ADP + CTP (R00570, EC 2.7.4.6). Catalysed by nucleoside-diphosphate kinase: 111331665, 111332815, 111336778; adenylate/nucleoside-diphosphate kinase: 111322591.

Coenzyme A biosynthesis, pantothenate => CoA (module M00120, complete in this genome):
(1) Pantothenate => D-4'-Phosphopantothenate. ATP + Pantothenate <=> ADP + D-4'-Phosphopantothenate (R03018, EC 2.7.1.33). Catalysed by type II pantothenate kinase: 111324452.
(2) D-4'-Phosphopantothenate => (R)-4'-Phosphopantothenoyl-L-cysteine. ATP + D-4'-Phosphopantothenate + L-Cysteine <=> AMP + Diphosphate + (R)-4'-Phosphopantothenoyl-L-cysteine (R04230, EC 6.3.2.51). Catalysed by phosphopantothenate---cysteine ligase (ATP): 111333219.
(3) (R)-4'-Phosphopantothenoyl-L-cysteine => Pantetheine 4'-phosphate. (R)-4'-Phosphopantothenoyl-L-cysteine <=> Pantetheine 4'-phosphate + CO2 (R03269, EC 4.1.1.36). Catalysed by phosphopantothenoylcysteine decarboxylase: 111326784.
(4) Pantetheine 4'-phosphate => Dephospho-CoA. ATP + Pantetheine 4'-phosphate <=> Diphosphate + Dephospho-CoA (R03035, EC 2.7.7.3). Catalysed by phosphopantetheine adenylyltransferase / dephospho-CoA kinase: 111333094.
(5) Dephospho-CoA => CoA. ATP + Dephospho-CoA <=> ADP + CoA (R00130, EC 2.7.1.24). Catalysed by dephospho-CoA kinase: 111326368, 111340080; phosphopantetheine adenylyltransferase / dephospho-CoA kinase: 111333094.

C1-unit interconversion, eukaryotes (module M00141, complete in this genome):
(1) Tetrahydrofolate => 5,10-Methylenetetrahydrofolate. 5,10-Methylenetetrahydrofolate + Glycine + H2O <=> Tetrahydrofolate + L-Serine (R00945, EC 2.1.2.1). Catalysed by glycine hydroxymethyltransferase: 111323465, 111340152.
(2) 5,10-Methylenetetrahydrofolate <=> 5,10-Methenyltetrahydrofolate. 5,10-Methylenetetrahydrofolate + NADP+ <=> 5,10-Methenyltetrahydrofolate + NADPH (R01220, EC 1.5.1.5). Catalysed by methylenetetrahydrofolate dehydrogenase (NADP+) / methenyltetrahydrofolate cyclohydrolase / formyltetrahydrofolate synthetase: 111342997.
(3) 5,10-Methenyltetrahydrofolate <=> 10-Formyltetrahydrofolate. 5,10-Methenyltetrahydrofolate + H2O <=> 10-Formyltetrahydrofolate + H+ (R01655, EC 3.5.4.9). Catalysed by methylenetetrahydrofolate dehydrogenase (NADP+) / methenyltetrahydrofolate cyclohydrolase / formyltetrahydrofolate synthetase: 111342997.
(4) 10-Formyltetrahydrofolate => Tetrahydrofolate. Tetrahydrofolate + Formate + ATP <=> ADP + Orthophosphate + 10-Formyltetrahydrofolate (R00943, EC 6.3.4.3). Catalysed by methylenetetrahydrofolate dehydrogenase (NADP+) / methenyltetrahydrofolate cyclohydrolase / formyltetrahydrofolate synthetase: 111342997.

Lipoic acid biosynthesis, animals and bacteria, octanoyl-ACP => dihydrolipoyl-H => dihydrolipoyl-E2 (module M00883, complete in this genome):
(1) Octanoyl-[acp] => [Glycine cleavage system H]-N6-octanoyl-L-lysine. Octanoyl-[acp] + Glycine cleavage system H <=> [Glycine cleavage system H]-N6-octanoyl-L-lysine + Acyl-carrier protein (R12428, EC 2.3.1.181). Catalysed by lipoyl(octanoyl) transferase 2: 111332546.
(2) [Glycine cleavage system H]-N6-octanoyl-L-lysine => Dihydrolipoylprotein. [Glycine cleavage system H]-N6-octanoyl-L-lysine + [Fe-S] cluster scaffold protein carrying a [4Fe-4S]2+ cluster + 2 S-Adenosyl-L-methionine + 2 Reduced [2Fe-2S] ferredoxin + 8 H+ <=> Dihydrolipoylprotein + [Fe-S] cluster scaffold protein + 2 Hydrogen sulfide + 4 Fe2+ + 2 L-Methionine + 2 5'-Deoxyadenosine + 2 Oxidized [2Fe-2S] ferredoxin (R12424, EC 2.8.1.8). Catalysed by lipoyl synthase: 111327914.
(3) Dihydrolipoylprotein => Enzyme N6-(dihydrolipoyl)lysine. Dihydrolipoylprotein + Lipoyl-carrier protein E2 <=> Glycine cleavage system H + Enzyme N6-(dihydrolipoyl)lysine (R12432, EC 2.3.1.204). Catalysed by lipoyltransferase 1: 111322802.

Glutathione biosynthesis, glutamate => glutathione (module M00118, complete in this genome):
(1) L-Glutamate => gamma-L-Glutamyl-L-cysteine. ATP + L-Glutamate + L-Cysteine <=> ADP + Orthophosphate + gamma-L-Glutamyl-L-cysteine (R00894, EC 6.3.2.2). Catalysed by glutamate---cysteine ligase catalytic subunit: 111330314, 111330338, 111333879; glutamate---cysteine ligase regulatory subunit: 111327092.
(2) gamma-L-Glutamyl-L-cysteine => Glutathione. ATP + gamma-L-Glutamyl-L-cysteine + Glycine <=> ADP + Orthophosphate + Glutathione (R00497, EC 6.3.2.3). Catalysed by glutathione synthase: 111326884, 111329531, 111342558.

De novo pyrimidine biosynthesis, glutamine (+ PRPP) => UMP (module M00051, partly present):
(1) L-Glutamine => Carbamoyl phosphate. 2 ATP + L-Glutamine + HCO3- + H2O <=> 2 ADP + Orthophosphate + L-Glutamate + Carbamoyl phosphate (R00575, EC 6.3.5.5). Catalysed by carbamoyl-phosphate synthase / aspartate carbamoyltransferase / dihydroorotase: 111336945.
(2) Carbamoyl phosphate => N-Carbamoyl-L-aspartate. Carbamoyl phosphate + L-Aspartate <=> Orthophosphate + N-Carbamoyl-L-aspartate (R01397, EC 2.1.3.2). Catalysed by carbamoyl-phosphate synthase / aspartate carbamoyltransferase / dihydroorotase: 111336945.
(3) N-Carbamoyl-L-aspartate => (S)-Dihydroorotate. (S)-Dihydroorotate + H2O <=> N-Carbamoyl-L-aspartate (R01993, EC 3.5.2.3). Catalysed by carbamoyl-phosphate synthase / aspartate carbamoyltransferase / dihydroorotase: 111336945.
(4) (S)-Dihydroorotate => Orotate. (S)-Dihydroorotate + Quinone <=> Orotate + Hydroquinone (R01868, EC 1.3.5.2). Catalysed by dihydroorotate dehydrogenase: 111321041.
(5) Orotate + 5-Phospho-alpha-D-ribose 1-diphosphate => Orotidine 5'-phosphate. Orotidine 5'-phosphate + Diphosphate <=> Orotate + 5-Phospho-alpha-D-ribose 1-diphosphate (R01870, EC 2.4.2.10). Catalysed by uridine monophosphate synthetase: 111340904.
(6) Orotidine 5'-phosphate => UMP. Orotidine 5'-phosphate <=> UMP + CO2 (R00965, EC 4.1.1.23). Catalysed by uridine monophosphate synthetase: 111340904.

Heme biosynthesis, bacteria, glutamyl-tRNA => coproporphyrin III => heme (module M00926, partly present):
(1) L-Glutamyl-tRNA(Glu) => (S)-4-Amino-5-oxopentanoate. Reaction R04109. No gene is listed for this step.
(2) (S)-4-Amino-5-oxopentanoate => 5-Aminolevulinate. Reaction R02272. No gene is listed for this step.
(3) 5-Aminolevulinate => Porphobilinogen. Reaction R00036 (111324484), as in step 2 of module M00868.
(4) Porphobilinogen => Hydroxymethylbilane. Reaction R00084 (111320056, 111329862), as in step 3 of module M00868.
(5) Hydroxymethylbilane => Uroporphyrinogen III. Reaction R03165 (111340112), as in step 4 of module M00868.
(6) Uroporphyrinogen III => Coproporphyrinogen III. Reaction R03197 (111323111), as in step 5 of module M00868.
(7) Coproporphyrinogen III => Coproporphyrin III. Coproporphyrinogen III + 3 Oxygen <=> Coproporphyrin III + 3 Hydrogen peroxide (R04178, EC 1.3.3.15). Catalysed by protoporphyrinogen/coproporphyrinogen III oxidase: 111330592.
(8) Coproporphyrin III => Fe-coproporphyrin III. Fe-coproporphyrin III + 2 H+ <=> Coproporphyrin III + Fe2+ (R11329, EC 4.99.1.9). Catalysed by protoporphyrin/coproporphyrin ferrochelatase: 111324711.
(9) Fe-coproporphyrin III => Heme. Reaction R11522. No gene is listed for this step.

NAD biosynthesis, aspartate => quinolinate => NAD (module M00115, partly present):
(1) L-Aspartate => Iminoaspartate. L-Aspartate + NAD+ <=> Iminoaspartate + NADH + H+ (R07410, EC 1.4.1.21). Catalysed by aspartate dehydrogenase: 111333019. Alternatively: L-Aspartate + NADP+ <=> Iminoaspartate + NADPH + H+ (R07407, EC 1.4.1.21). Catalysed by aspartate dehydrogenase: 111333019.
(2) Iminoaspartate => Quinolinate. Reaction R04292. No gene is listed for this step.
(3) Quinolinate => Nicotinate D-ribonucleotide. Reaction R03348 (111336814), as in step 7 of module M00912.
(4) Nicotinate D-ribonucleotide => Deamino-NAD+. Reaction R03005 (111324365), as in step 8 of module M00912.
(5) Deamino-NAD+ => NAD+. Reaction R00257 (111333109), as in step 9 of module M00912.

Lipoic acid biosynthesis, plants and bacteria, octanoyl-ACP => dihydrolipoyl-E2/H (module M00881, partly present):
(1) Octanoyl-[acp] => [Lipoyl-carrier protein E2]-N6-octanoyl-L-lysine. Octanoyl-[acp] + Lipoyl-carrier protein E2 <=> [Lipoyl-carrier protein E2]-N6-octanoyl-L-lysine + Acyl-carrier protein (R12427, EC 2.3.1.181). Catalysed by lipoyltransferase 1: 111322802.
(2) [Lipoyl-carrier protein E2]-N6-octanoyl-L-lysine => Enzyme N6-(dihydrolipoyl)lysine. [Lipoyl-carrier protein E2]-N6-octanoyl-L-lysine + [Fe-S] cluster scaffold protein carrying a [4Fe-4S]2+ cluster + 2 S-Adenosyl-L-methionine + 2 Reduced [2Fe-2S] ferredoxin + 8 H+ <=> Enzyme N6-(dihydrolipoyl)lysine + [Fe-S] cluster scaffold protein + 2 Hydrogen sulfide + 4 Fe2+ + 2 L-Methionine + 2 5'-Deoxyadenosine + 2 Oxidized [2Fe-2S] ferredoxin (R12423, EC 2.8.1.8). Catalysed by lipoyl synthase: 111327914.
(3) From the substrate of step 1: Octanoyl-[acp] => [Glycine cleavage system H]-N6-octanoyl-L-lysine. Reaction R12428 (111332546), as in step 1 of module M00883.
(4) [Glycine cleavage system H]-N6-octanoyl-L-lysine => Dihydrolipoylprotein. Reaction R12424 (111327914), as in step 2 of module M00883.

Molybdenum cofactor biosynthesis, GTP => molybdenum cofactor (module M00880, partly present):
(1) GTP => (8S)-3',8-Cyclo-7,8-dihydroguanosine 5'-triphosphate. Reaction R09394. No gene is listed for this step.
(2) (8S)-3',8-Cyclo-7,8-dihydroguanosine 5'-triphosphate => Precursor Z. Reaction R11372. No gene is listed for this step.
(3) Precursor Z => Molybdopterin. Precursor Z + 2 Thiocarboxy-[sulfur-carrier protein] <=> Molybdopterin + 2 Sulfur-carrier protein (R09395, EC 2.8.1.12). Catalysed by molybdopterin synthase catalytic subunit: 111330350.
(4) Molybdopterin => Adenylated molybdopterin. ATP + Molybdopterin <=> Diphosphate + Adenylated molybdopterin (R09726, EC 2.7.7.75). Catalysed by gephyrin: 111329080.
(5) Adenylated molybdopterin => Molybdoenzyme molybdenum cofactor. Adenylated molybdopterin + Molybdate <=> Molybdoenzyme molybdenum cofactor + AMP + H2O (R09735, EC 2.10.1.1). Catalysed by gephyrin: 111329080.

Further reactions:
* L-Glutamate => L-Glutamyl-tRNA(Glu). tRNA(Glu) + L-Glutamate + ATP <=> L-Glutamyl-tRNA(Glu) + Diphosphate + AMP (R05578, EC 6.1.1.17). Catalysed by bifunctional glutamyl/prolyl-tRNA synthetase: 111339527.
* Malonyl-[acp] methyl ester => 3-Ketoglutaryl-[acp] methyl ester. Malonyl-[acp] methyl ester + Malonyl-[acyl-carrier protein] <=> 3-Ketoglutaryl-[acp] methyl ester + CO2 + Acyl-carrier protein (R10115, EC 2.3.1.179). Catalysed by 3-oxoacyl-[acyl-carrier-protein] synthase II: 111341662.
* Glutaryl-[acp] methyl ester => 3-Ketopimeloyl-[acp] methyl ester. Glutaryl-[acp] methyl ester + Malonyl-[acyl-carrier protein] <=> 3-Ketopimeloyl-[acp] methyl ester + CO2 + Acyl-carrier protein (R10119, EC 2.3.1.179). Catalysed by 3-oxoacyl-[acyl-carrier-protein] synthase II: 111341662.
* Riboflavin => FMN. ATP + Riboflavin <=> ADP + FMN (R00549, EC 2.7.1.26). Catalysed by riboflavin kinase: 111324355.
* FMN => FAD. ATP + FMN <=> Diphosphate + FAD (R00161, EC 2.7.7.2). Catalysed by FAD synthetase: 111339826.
* 5-Methoxy-2-methyl-3-(all-trans-polyprenyl)benzene-1,4-diol => 3-Demethylubiquinol. 5-Methoxy-2-methyl-3-(all-trans-polyprenyl)benzene-1,4-diol + Reduced acceptor + Oxygen <=> 3-Demethylubiquinol + Acceptor + H2O (R12067, EC 1.14.99.60). Catalysed by 3-demethoxyubiquinol 3-hydroxylase: 111325580.
* Cob(II)yrinate a,c diamide => Adenosyl cobyrinate a,c diamide. 2 ATP + 2 Cob(II)yrinate a,c diamide + [Reduced NADPH---hemoprotein reductase] <=> 2 Triphosphate + 2 Adenosyl cobyrinate a,c diamide + [Oxidized NADPH---hemoprotein reductase] (R12184, EC 2.5.1.17). Catalysed by cob(I)alamin adenosyltransferase: 111333538.
* D-Fructose 6-phosphate => D-Mannose 6-phosphate. D-Mannose 6-phosphate <=> D-Fructose 6-phosphate (R00772, EC 5.3.1.8). Catalysed by mannose-6-phosphate isomerase: 111332074.
* D-Mannose 6-phosphate <=> D-Mannose 1-phosphate (R01818, EC 5.4.2.8). Catalysed by phosphomannomutase: 111324735.
* D-Mannose 1-phosphate => GDP-mannose. GTP + D-Mannose 1-phosphate <=> Diphosphate + GDP-mannose (R00885, EC 2.7.7.13). Catalysed by mannose-1-phosphate guanylyltransferase: 111334557, 111335978.
* Dihydropteroate => Dihydrofolate. ATP + Dihydropteroate + L-Glutamate <=> ADP + Orthophosphate + Dihydrofolate (R02237, EC 6.3.2.17). Catalysed by folylpolyglutamate synthase: 111345218.
* Dihydrofolate <=> Tetrahydrofolate. Tetrahydrofolate + NAD+ <=> Dihydrofolate + NADH + H+ (R00936, EC 1.5.1.3). Catalysed by dihydrofolate reductase: 111334612, 111334614.
* Dihydrofolate <=> Tetrahydrofolate. Tetrahydrofolate + NADP+ <=> Dihydrofolate + NADPH + H+ (R00939, EC 1.5.1.3). Catalysed by dihydrofolate reductase: 111334612, 111334614.
* 2-Oxo-3-hydroxy-4-phosphobutanoate <=> O-Phospho-4-hydroxy-L-threonine. O-Phospho-4-hydroxy-L-threonine + 2-Oxoglutarate <=> 2-Oxo-3-hydroxy-4-phosphobutanoate + L-Glutamate (R05085, EC 2.6.1.52). Catalysed by phosphoserine aminotransferase: 111324722.
* Pyridoxine phosphate => Pyridoxal phosphate. Pyridoxine phosphate + Oxygen <=> Hydrogen peroxide + Pyridoxal phosphate (R00278, EC 1.4.3.5). Catalysed by pyridoxamine 5'-phosphate oxidase: 111344291.
* Thiamin monophosphate => Thiamine. Thiamin monophosphate + H2O <=> Thiamine + Orthophosphate (R02135, EC 3.1.3.1, 3.1.3.100). Catalysed by alkaline phosphatase: 111322498, 111322553, 111333580; thiamine phosphate phosphatase / amino-HMP aminohydrolase: 111347389.
* Thiamine => Thiamin diphosphate. ATP + Thiamine <=> AMP + Thiamin diphosphate (R00619, EC 2.7.6.2). Catalysed by thiamine pyrophosphokinase: 111341792.
* Pimeloyl-[acyl-carrier protein] => 8-Amino-7-oxononanoate. Pimeloyl-[acyl-carrier protein] + L-Alanine <=> 8-Amino-7-oxononanoate + Acyl-carrier protein + CO2 (R10124, EC 2.3.1.47). Catalysed by 8-amino-7-oxononanoate synthase: 111319666.
* Pimeloyl-CoA => 8-Amino-7-oxononanoate. Pimeloyl-CoA + L-Alanine <=> 8-Amino-7-oxononanoate + CoA + CO2 (R03210, EC 2.3.1.47). Catalysed by 8-amino-7-oxononanoate synthase: 111319666.
* L-Valine <=> 3-Methyl-2-oxobutanoic acid. L-Valine + 2-Oxoglutarate <=> 3-Methyl-2-oxobutanoic acid + L-Glutamate (R01214, EC 2.6.1.42). Catalysed by branched-chain amino acid aminotransferase: 111322838.
* 3-Aminopropanal => beta-Alanine. 3-Aminopropanal + NAD+ + H2O <=> beta-Alanine + NADH + H+ (R00904, EC 1.2.1.3). Catalysed by aldehyde dehydrogenase (NAD+): 111323739, 111334098, 111341368, 111345420.
* D-Ribose 5-phosphate + D-Glyceraldehyde 3-phosphate + L-Glutamine => Pyridoxal phosphate. D-Ribose 5-phosphate + D-Glyceraldehyde 3-phosphate + L-Glutamine <=> Pyridoxal phosphate + L-Glutamate + 3 H2O + Orthophosphate (R10089, EC 4.3.3.6). Catalysed by pyridoxal 5'-phosphate synthase pdxS subunit: 111331298; pyridoxal 5'-phosphate synthase pdxT subunit: 111331299.
* 7,8-Dihydroneopterin 3'-triphosphate => 7,8-Dihydroneopterin. 7,8-Dihydroneopterin 3'-triphosphate + 3 H2O <=> 7,8-Dihydroneopterin + 3 Orthophosphate (R04620, EC 3.1.3.1). Catalysed by alkaline phosphatase: 111322498, 111322553, 111333580; alkaline phosphatase D: 111323823.
* Phylloquinol => Vitamin K1 epoxide. Gla protein + Vitamin K1 epoxide + H2O <=> Gla protein precursor + Phylloquinol + CO2 + Oxygen (R05144, EC 4.1.1.90). Catalysed by vitamin K-dependent gamma-carboxylase: 111343419.
* Vitamin K1 epoxide => Phylloquinone. Phylloquinone + Oxidized dithiothreitol + H2O <=> Vitamin K1 epoxide + Dithiothreitol (R03511, EC 1.17.4.4). Catalysed by vitamin-K-epoxide reductase (warfarin-sensitive): 111331307.
* Heme => Heme O. Heme + H2O + trans,trans-Farnesyl diphosphate <=> Heme O + Diphosphate (R07411, EC 2.5.1.141). Catalysed by heme o synthase: 111323297.
* Heme O => Heme A. Heme O + H2O + 2 Acceptor <=> Heme A + 2 Reduced acceptor (R07412, EC 1.17.99.9). Catalysed by heme a synthase: 111342888.
* GTP => 7,8-Dihydroneopterin 3'-triphosphate. GTP + H2O <=> 7,8-Dihydroneopterin 3'-triphosphate + Formate (R00424, EC 3.5.4.16). Catalysed by GTP cyclohydrolase IA: 111327958.
* 7,8-Dihydroneopterin 3'-triphosphate => 6-Pyruvoyltetrahydropterin. 7,8-Dihydroneopterin 3'-triphosphate <=> 6-Pyruvoyltetrahydropterin + Triphosphate (R04286, EC 4.2.3.12). Catalysed by 6-pyruvoyltetrahydropterin/6-carboxytetrahydropterin synthase: 111326647.
* 6-Pyruvoyltetrahydropterin => Tetrahydrobiopterin. Tetrahydrobiopterin + 2 NADP+ <=> 6-Pyruvoyltetrahydropterin + 2 NADPH + 2 H+ (R08208, EC 1.1.1.153). Catalysed by sepiapterin reductase: 111343648.
* Menaquinol => 2,3-Epoxymenaquinone. 2,3-Epoxymenaquinone + Gla protein + H2O <=> Menaquinol + Gla protein precursor + CO2 + Oxygen (R09991, EC 4.1.1.90). Catalysed by vitamin K-dependent gamma-carboxylase: 111343419.
* 2,3-Epoxymenaquinone => Menaquinone. 2,3-Epoxymenaquinone + Dithiothreitol <=> Menaquinone + Oxidized dithiothreitol + H2O (R09992, EC 1.17.4.4). Catalysed by vitamin-K-epoxide reductase (warfarin-sensitive): 111331307.
* NAD+ => NADP+. ATP + NAD+ <=> ADP + NADP+ (R00104, EC 2.7.1.23). Catalysed by NAD+ kinase: 111335737.
* Dihydrofolate <=> Folate. Dihydrofolate + NAD+ <=> Folate + NADH + H+ (R02235, EC 1.5.1.3). Catalysed by dihydrofolate reductase: 111334612, 111334614.
* Folate => Tetrahydrofolate. Tetrahydrofolate + 2 NAD+ <=> Folate + 2 NADH + 2 H+ (R00937, EC 1.5.1.3). Catalysed by dihydrofolate reductase: 111334612, 111334614.
* Tetrahydrofolate <=> THF-L-glutamate. ATP + Tetrahydrofolate + L-Glutamate <=> ADP + Orthophosphate + THF-L-glutamate (R00942, EC 6.3.2.17). Catalysed by folylpolyglutamate synthase: 111345218.
* Folate => Tetrahydrofolate. Tetrahydrofolate + 2 NADP+ <=> Folate + 2 NADPH + 2 H+ (R00940, EC 1.5.1.3). Catalysed by dihydrofolate reductase: 111334612, 111334614.
* Dihydrofolate <=> Folate. Dihydrofolate + NADP+ <=> Folate + NADPH + H+ (R02236, EC 1.5.1.3). Catalysed by dihydrofolate reductase: 111334612, 111334614.
* 5-(2-Hydroxyethyl)-4-methylthiazole => 4-Methyl-5-(2-phosphooxyethyl)thiazole. ATP + 5-(2-Hydroxyethyl)-4-methylthiazole <=> ADP + 4-Methyl-5-(2-phosphooxyethyl)thiazole (R04448, EC 2.7.1.50). Catalysed by hydroxyethylthiazole kinase: 111340665.
* Enzyme N6-(dihydrolipoyl)lysine <=> Enzyme N6-(lipoyl)lysine. Enzyme N6-(dihydrolipoyl)lysine + NAD+ <=> Enzyme N6-(lipoyl)lysine + NADH + H+ (R07618, EC 1.8.1.4). Catalysed by dihydrolipoyl dehydrogenase: 111338310.
* Pyridoxal <=> Pyridoxal phosphate. Pyridoxal phosphate + H2O <=> Pyridoxal + Orthophosphate (R00173, EC 3.1.3.74). Catalysed by pyridoxal phosphate phosphatase PHOSPHO2: 111330826.
* Pyridoxal <=> Pyridoxal phosphate. ATP + Pyridoxal <=> ADP + Pyridoxal phosphate (R00174, EC 2.7.1.35). Catalysed by pyridoxine kinase: 111347270.
* L-Methionine => S-Adenosyl-L-methionine. Orthophosphate + Diphosphate + S-Adenosyl-L-methionine <=> ATP + L-Methionine + H2O (R00177, EC 2.5.1.6). Catalysed by S-adenosylmethionine synthetase: 111326172, 111331470, 111337252.
* Nicotinate => Nicotinate D-ribonucleotide. Nicotinate D-ribonucleotide + Diphosphate + ADP + Orthophosphate <=> Nicotinate + 5-Phospho-alpha-D-ribose 1-diphosphate + ATP + H2O + H+ (R01724, EC 6.3.4.21). Catalysed by nicotinate phosphoribosyltransferase: 111328669.
* Cob(I)alamin => Cobamide coenzyme. ATP + Cob(I)alamin <=> Triphosphate + Cobamide coenzyme (R01492, EC 2.5.1.17). Catalysed by cob(I)alamin adenosyltransferase: 111333538.
* Pyridoxine <=> Pyridoxine phosphate. ATP + Pyridoxine <=> ADP + Pyridoxine phosphate (R01909, EC 2.7.1.35). Catalysed by pyridoxine kinase: 111347270.
* Pyridoxine <=> Pyridoxine phosphate. Pyridoxine + Orthophosphate <=> Pyridoxine phosphate + H2O (R01911, EC 3.1.3.74). Catalysed by pyridoxal phosphate phosphatase PHOSPHO2: 111330826.
* Retinol <=> Retinal. Retinol + NAD+ <=> Retinal + NADH + H+ (R02124, EC 1.1.1.105). Catalysed by all-trans-retinol dehydrogenase (NAD+): 111328039, 111340058, 111345038.
* L-Cysteine => [Enzyme]-S-sulfanylcysteine. [Enzyme]-cysteine + L-Cysteine <=> [Enzyme]-S-sulfanylcysteine + L-Alanine (R07460, EC 2.8.1.7). Catalysed by cysteine desulfurase: 111340818.
* Retinol <=> Retinal. Retinol + NADP+ <=> Retinal + NADPH + H+ (R08379, EC 1.1.1.300). Catalysed by retinol dehydrogenase 12: 111319399, 111347408, 111347418; retinol dehydrogenase 13: 111346361.
* 7,8-Dihydrobiopterin => Tetrahydrobiopterin. Tetrahydrobiopterin + NADP+ <=> 7,8-Dihydrobiopterin + NADPH + H+ (R11765, EC 1.5.1.3). Catalysed by dihydrofolate reductase: 111334612, 111334614.
* THF-polyglutamate <=> THF-polyglutamate. ATP + THF-polyglutamate(n) + L-Glutamate <=> ADP + Orthophosphate + THF-polyglutamate(n+1) (R04241, EC 6.3.2.17). Catalysed by folylpolyglutamate synthase: 111345218.
* THF-polyglutamate => Tetrahydrofolate. THF-polyglutamate + (n-1) H2O <=> Tetrahydrofolate + (n-1) L-Glutamate (R04242, EC 3.4.19.9). Catalysed by gamma-glutamyl hydrolase: 111320493, 111325560, 111325581, 111329701, 111337063, 111347046.

Modules complete in this genome:
* Ubiquinone biosynthesis, eukaryotes, 4-hydroxybenzoate + polyprenyl-PP => ubiquinone (M00128)
* Ascorbate biosynthesis, animals, glucose-1P => ascorbate (M00129)
* Adenine ribonucleotide biosynthesis, IMP => ADP,ATP (M00049)
* Pyrimidine ribonucleotide biosynthesis, UMP => UDP/UTP,CDP/CTP (M00052)
* C1-unit interconversion, eukaryotes (M00141)
* Glutathione biosynthesis, glutamate => glutathione (M00118)
* Coenzyme A biosynthesis, pantothenate => CoA (M00120)
* Heme biosynthesis, animals and fungi, glycine => heme (M00868)
* Tetrahydrobiopterin biosynthesis, GTP => BH4 (M00842)
* Lipoic acid biosynthesis, eukaryotes, octanoyl-ACP => dihydrolipoyl-H (M00882)
* Lipoic acid biosynthesis, animals and bacteria, octanoyl-ACP => dihydrolipoyl-H => dihydrolipoyl-E2 (M00883)
* NAD biosynthesis, tryptophan => quinolinate => NAD (M00912)
* Pyridoxal phosphate biosynthesis, R5P + glyceraldehyde-3P + glutamine => pyridoxal-P (M00916)
